# Lipopolysaccharide biosynthesis - Escherichia coli O83:H1 NRG 857C (AIEC)
KEGG pathway eln00540
Organism: Escherichia coli O83:H1 NRG 857C (AIEC) (Prokaryotes > Bacteria > Enterobacteria > Escherichia)
Genes are placed on KEGG's reference pathway by orthology. The organism may not use every step.
Class: Metabolism > Glycan biosynthesis and metabolism

Lipopolysaccharide (LPS) is the major component of the outer membrane of Gram-negative bacteria consisting of three domains: a hydrophobic anchor called lipid A, a non-repeating core oligosaccharide (OS) and a repetitive glycan polymer called O-antigen or O-polysaccharide (O-PS). The enzymes for the biosynthesis of lipid A are well conserved among Gram-negative bacterial species. The core OS connecting lipid A with O-antigen is divided into inner and outer parts. Five core types, K-12 and R1-R4, are identified in Escherichia coli, with the common inner part composed of Kdo (ketodeoxyoctulosonic acid) and Hep (heptose) residues and the outer part made of various sugar residues. O-antigen is the most variable part used for serotyping of pathogenic Escherichia coli, where about 170 types are known. All three domains are involved in toxicity, pathogenicity, antimicrobial resistance and other activities.

## KDO2-lipid A biosynthesis, Raetz pathway, LpxL-LpxM type (module M00060, complete in this genome)
1) UDP-N-acetyl-alpha-D-glucosamine => UDP-3-O-(3-hydroxytetradecanoyl)-N-acetylglucosamine. (3R)-3-Hydroxytetradecanoyl-[acyl-carrier protein] + UDP-N-acetyl-alpha-D-glucosamine <=> Acyl-carrier protein + UDP-3-O-(3-hydroxytetradecanoyl)-N-acetylglucosamine (R04567, EC 2.3.1.129). Catalysed by UDP-N-acetylglucosamine acyltransferase: NRG857_00925.
2) UDP-3-O-(3-hydroxytetradecanoyl)-N-acetylglucosamine => UDP-3-O-(3-hydroxytetradecanoyl)-D-glucosamine. UDP-3-O-(3-hydroxytetradecanoyl)-N-acetylglucosamine + H2O <=> UDP-3-O-(3-hydroxytetradecanoyl)-D-glucosamine + Acetate (R04587, EC 3.5.1.108). Catalysed by UDP-3-O-[3-hydroxymyristoyl] N-acetylglucosamine deacetylase: lpxC (NRG857_00490).
3) UDP-3-O-(3-hydroxytetradecanoyl)-D-glucosamine => UDP-2,3-bis(3-hydroxytetradecanoyl)glucosamine. UDP-3-O-(3-hydroxytetradecanoyl)-D-glucosamine + (3R)-3-Hydroxytetradecanoyl-[acyl-carrier protein] <=> UDP-2,3-bis(3-hydroxytetradecanoyl)glucosamine + Acyl-carrier protein (R04550, EC 2.3.1.191). Catalysed by UDP-3-O-[3-hydroxymyristoyl] glucosamine N-acyltransferase: lpxD (NRG857_00915).
4) UDP-2,3-bis(3-hydroxytetradecanoyl)glucosamine => Lipid X. UDP-2,3-bis(3-hydroxytetradecanoyl)glucosamine + H2O <=> UMP + Lipid X (R04549, EC 3.6.1.54). Catalysed by UDP-2,3-diacylglucosamine hydrolase: NRG857_02485.
5) UDP-2,3-bis(3-hydroxytetradecanoyl)glucosamine + Lipid X => Lipid A disaccharide. UDP-2,3-bis(3-hydroxytetradecanoyl)glucosamine + Lipid X <=> UDP + Lipid A disaccharide (R04606, EC 2.4.1.182). Catalysed by lipid-A-disaccharide synthase: lpxB (NRG857_00930).
6) Lipid A disaccharide => 2,3,2'3'-Tetrakis(3-hydroxytetradecanoyl)-D-glucosaminyl-1,6-beta-D-glucosamine 1,4'-bisphosphate. ATP + Lipid A disaccharide <=> ADP + 2,3,2'3'-Tetrakis(3-hydroxytetradecanoyl)-D-glucosaminyl-1,6-beta-D-glucosamine 1,4'-bisphosphate (R04657, EC 2.7.1.130). Catalysed by tetraacyldisaccharide 4'-kinase: lpxK (NRG857_04170).
7) 2,3,2'3'-Tetrakis(3-hydroxytetradecanoyl)-D-glucosaminyl-1,6-beta-D-glucosamine 1,4'-bisphosphate => 3-Deoxy-D-manno-octulosonyl-lipid IV(A). 2,3,2'3'-Tetrakis(3-hydroxytetradecanoyl)-D-glucosaminyl-1,6-beta-D-glucosamine 1,4'-bisphosphate + CMP-3-deoxy-D-manno-octulosonate <=> 3-Deoxy-D-manno-octulosonyl-lipid IV(A) + CMP (R04658, EC 2.4.99.12). Catalysed by 3-deoxy-D-manno-octulosonic-acid transferase: NRG857_18060.
8) 3-Deoxy-D-manno-octulosonyl-lipid IV(A) => KDO2-lipid IVA. 3-Deoxy-D-manno-octulosonyl-lipid IV(A) + CMP-3-deoxy-D-manno-octulosonate <=> KDO2-lipid IVA + CMP (R05074, EC 2.4.99.13). Catalysed by 3-deoxy-D-manno-octulosonic-acid transferase: NRG857_18060.
9) KDO2-lipid IVA => Lauroyl-KDO2-lipid IV(A). Dodecanoyl-[acyl-carrier protein] + KDO2-lipid IVA <=> Lauroyl-KDO2-lipid IV(A) + Acyl-carrier protein (R05146, EC 2.3.1.241). Catalysed by Kdo2-lipid IVA lauroyltransferase/acyltransferase: NRG857_05080.
10) Lauroyl-KDO2-lipid IV(A) => KDO2-lipid A. Tetradecanoyl-[acp] + Lauroyl-KDO2-lipid IV(A) <=> KDO2-lipid A + Acyl-carrier protein (R05075, EC 2.3.1.243). Catalysed by lauroyl-Kdo2-lipid IVA myristoyltransferase: NRG857_09300.

## Further reactions
- 1-Dephospho-KDO2-lipid A => 1-PEtN-KDO2-lipid A. Phosphatidylethanolamine + 1-Dephospho-KDO2-lipid A <=> Diacylglycerol + 1-PEtN-KDO2-lipid A (R12202, EC 2.7.8.43). Catalysed by lipid A ethanolaminephosphotransferase: NRG857_20635.
- Undecaprenyl phosphate alpha-L-Ara4N + 2,3,2'3'-Tetrakis(3-hydroxytetradecanoyl)-D-glucosaminyl-1,6-beta-D-glucosamine 1,4'-bisphosphate => Lipid IIA. Undecaprenyl phosphate alpha-L-Ara4N + 2,3,2'3'-Tetrakis(3-hydroxytetradecanoyl)-D-glucosaminyl-1,6-beta-D-glucosamine 1,4'-bisphosphate <=> Lipid IIA + di-trans,poly-cis-Undecaprenyl phosphate (R09773, EC 2.4.2.43). Catalysed by 4-amino-4-deoxy-L-arabinose transferase: arnT (NRG857_11445).
- Lipid IIA => Lipid IIB. Palmitoylphosphatidylcholine + Lipid IIA <=> 2-Acyl-sn-glycero-3-phosphocholine + Lipid IIB (R12206, EC 2.3.1.251). Catalysed by lipid IVA palmitoyltransferase: pagP (NRG857_02830).
- 2,3,2'3'-Tetrakis(3-hydroxytetradecanoyl)-D-glucosaminyl-1,6-beta-D-glucosamine 1,4'-bisphosphate => Lipid IVB. Palmitoylphosphatidylcholine + 2,3,2'3'-Tetrakis(3-hydroxytetradecanoyl)-D-glucosaminyl-1,6-beta-D-glucosamine 1,4'-bisphosphate <=> 2-Acyl-sn-glycero-3-phosphocholine + Lipid IVB (R12187, EC 2.3.1.251). Catalysed by lipid IVA palmitoyltransferase: pagP.
- Undecaprenyl phosphate alpha-L-Ara4N + Lipid IVB => Lipid IIB. Undecaprenyl phosphate alpha-L-Ara4N + Lipid IVB <=> Lipid IIB + di-trans,poly-cis-Undecaprenyl phosphate (R12207, EC 2.4.2.43). Catalysed by 4-amino-4-deoxy-L-arabinose transferase: arnT.
- Deacyl-lipid IVA => Deacyl-lipid IVB. Palmitoylphosphatidylcholine + Deacyl-lipid IVA <=> 2-Acyl-sn-glycero-3-phosphocholine + Deacyl-lipid IVB (R12200, EC 2.3.1.251). Catalysed by lipid IVA palmitoyltransferase: pagP.
- KDO2-lipid IVA => (9Z)-Hexadec-9-enoyl-KDO2-lipid IV(A). Hexadecenoyl-[acyl-carrier protein] + KDO2-lipid IVA <=> (9Z)-Hexadec-9-enoyl-KDO2-lipid IV(A) + Acyl-carrier protein (R10906, EC 2.3.1.242). Catalysed by KDO2-lipid IV(A) palmitoleoyltransferase: NRG857_11950.
- (9Z)-Hexadec-9-enoyl-KDO2-lipid IV(A) => Palmitoleoyl-myristoyl-KDO2-lipid A. Tetradecanoyl-[acp] + (9Z)-Hexadec-9-enoyl-KDO2-lipid IV(A) <=> Palmitoleoyl-myristoyl-KDO2-lipid A + Acyl-carrier protein (R12197, EC 2.3.1.243). Catalysed by lauroyl-Kdo2-lipid IVA myristoyltransferase: NRG857_09300.
- Undecaprenyl phosphate alpha-L-Ara4N + KDO2-lipid A => alpha-Kdo-(2->4)-alpha-Kdo-(2->6)-[4-P-L-Ara4N]-lipid A. KDO2-lipid A + Undecaprenyl phosphate alpha-L-Ara4N <=> alpha-Kdo-(2->4)-alpha-Kdo-(2->6)-[4-P-L-Ara4N]-lipid A + di-trans,poly-cis-Undecaprenyl phosphate (R09781, EC 2.4.2.43). Catalysed by 4-amino-4-deoxy-L-arabinose transferase: arnT.
- KDO2-lipid A => KDO2-lipid A 1-diphosphate. di-trans,poly-cis-Undecaprenyl diphosphate + KDO2-lipid A <=> di-trans,poly-cis-Undecaprenyl phosphate + KDO2-lipid A 1-diphosphate (R11186, EC 2.7.4.29). Catalysed by Kdo2-lipid A phosphotransferase: NRG857_11040.
- KDO2-lipid A => PEtN-KDO2-lipid A. Phosphatidylethanolamine + KDO2-lipid A <=> 1,2-Diacyl-sn-glycerol + PEtN-KDO2-lipid A (R11204, EC 2.7.8.42). Catalysed by KDO II ethanolaminephosphotransferase: NRG857_17630.
- KDO2-lipid A => KDO2-lipid A 1-(2-aminoethyl diphosphate). Phosphatidylethanolamine + KDO2-lipid A <=> Diacylglycerol + KDO2-lipid A 1-(2-aminoethyl diphosphate) (R11555, EC 2.7.8.43). Catalysed by lipid A ethanolaminephosphotransferase: NRG857_20635.
- KDO2-lipid A 1-(2-aminoethyl diphosphate) => KDO2-lipid A 1,4'-bis(2-aminoethyl diphosphate). Phosphatidylethanolamine + KDO2-lipid A 1-(2-aminoethyl diphosphate) <=> Diacylglycerol + KDO2-lipid A 1,4'-bis(2-aminoethyl diphosphate) (R11557, EC 2.7.8.43). Catalysed by lipid A ethanolaminephosphotransferase: NRG857_20635.
- KDO2-lipid A => C16-KDO2-lipid A. Palmitoylphosphatidylcholine + KDO2-lipid A <=> 2-Acyl-sn-glycero-3-phosphocholine + C16-KDO2-lipid A (R12211, EC 2.3.1.251). Catalysed by lipid IVA palmitoyltransferase: pagP.
- Octadecanoyl-[acyl-carrier protein] + H. pylori KDO2-lipid IVA <=> Stearoyl-KDO2-lipid IVA + Acyl-carrier protein (R12193, EC 2.3.1.-). Catalysed by Kdo2-lipid IVA lauroyltransferase/acyltransferase: NRG857_05080.
- 3-Deoxy-D-manno-octulosonyl-lipid IV(A) + CMP-3-deoxy-D-manno-octulosonate <=> Di[3-deoxy-D-manno-octulosonyl]-lipid IV(A) + CMP (R06285, EC 2.4.99.13). Catalysed by 3-deoxy-D-manno-octulosonic-acid transferase: NRG857_18060.

## Other genes on the map
- NRG857_18010: ADP-heptose:LPS heptosyl transferase I [K02841; EC 2.4.99.23]
- NRG857_18005: ADP-heptose:LPS heptosyltransferase II [K02843; EC 2.4.99.24]
- NRG857_18045: lipopolysaccharide kinase [K02848; EC 2.7.1.235]
- NRG857_19760: hypothetical protein [K19353; EC 2.7.8.-]
- NRG857_18055: lipopolysaccharide core biosynthesis protein [K02849; EC 2.4.99.25]
- NRG857_17985: putative glycosyl transferase [K19354; EC 2.4.1.-]
- NRG857_18030: lipopolysaccharide core biosynthesis protein [K02850; EC 2.7.1.-]
- NRG857_18050: glucosyltransferase I [K02844; EC 2.4.1.-]
- NRG857_18040: UDP-glucose:(glucosyl) LPS alpha1,3-glucosyltransferase WaaO [K03275; EC 2.4.1.-]
- NRG857_18020: putative beta1,3-glucosyltransferase WaaV [K12983; EC 2.4.1.-]
- NRG857_18035: UDP-galactose:(Glucosyl) LPS alpha1, 2-galactosyltransferase [K03276; EC 2.4.1.-]
- NRG857_18025: UDP-galactose:(Galactosyl) LPS alpha1, 2-galactosyltransferase [K12985; EC 2.4.1.-]
- NRG857_18015: lipid A-core:surface polymer ligase WaaL [K02847; EC 2.4.99.26]

## Modules complete in this genome
- KDO2-lipid A biosynthesis, Raetz pathway, LpxL-LpxM type (M00060)
